Cardiolipin Biosynthesis CL(12:0/16:1(9Z)/20:1(11Z)/22:0) (SMP0006699, PW007497)

Organism: Saccharomyces cerevisiae
Category: Metabolite Pathway / Metabolic

Description:
The biosynthesis of cardiolipin (CL) begins in the endoplasmic reticulum. Glycerone phosphate interacts with an NADPH resulting in the release of NADP and glycerol 3-phosphate. Glycerol 3-phosphate reacts with glycerol-3-phosphate O-acyltransferase resulting in the release of 1-acyl-sn-glycerol 3-phosphate (lysophosphatidic acid or LysoPA). The resulting compound reacts with an acyl-CoA via lysophosphatidate acyltransferase, resulting in the release of a phosphatidic acid (PA or 1,2-diacyl-sn-glycerol 3-phosphate). Phosphatidic acid is transported to the mitochondrial outer membrane. Once in, it gets transported into the mitochondrial inner membrane. The phosphatidic acid reacts with cytidine triphosphate through a phosphatidate cytidyltransferase resulting in the release of a CDP-diacylglycerol (CDP-DG). The resulting compound reacts with a glycerol 3-phosphate through a CDP-diacylglycerol-glycerol-3-phosphate 3-phosphatidyltransferase resulting in the release of cytidine monophosphate and phosphatidylglycerophosphate (PGP). PGP reacts with phosphatidylglycerophosphatase GEP4 resulting in the release of phosphatidylglycerol (PG). PG reacts with a CDP-DG through a cardiolipin synthase resulting in the release of CL and cytidine monophosphate. Cardiolipin remodelling begins with the removal of an acyl chain to form 1-monolysocardiolipin (1-MLCL) via the lipase Cld1p. This is followed by the enzyme Taz1p transferring an acyl chain from a phospholipid (e.g. phosphatidylcholine) to reform cardiolipin.

Proteins:
Glycerol-3-phosphate O-acyltransferase 2 (GPT2, P36148); Glycerol-3-phosphate O-acyltransferase 1 (SCT1, P32784); acyl-CoA:lyso-phospholipid acyltransferase (ALE1, Q08548); Probable 1-acyl-sn-glycerol-3-phosphate acyltransferase (SLC1, P33333); Lipase 4 (TGL4, P36165); Lysophosphatidic acid:oleoyl-CoA acyltransferase 1 (LOA1, Q06508); Lipase 5 (TGL5, Q12043); CDP-diacylglycerol--glycerol-3-phosphate 3-phosphatidyltransferase (PGS1, P25578); Phosphatidate cytidylyltransferase, mitochondrial (TAM41, P53230); Phosphatidylglycerophosphatase GEP4, mitochondrial (GEP4, P38812); Protein UPS1, mitochondrial (UPS1, Q05776); Mitochondrial distribution and morphology protein 34 (MDM34, P53083); Phosphatidate cytidylyltransferase (CDS1, P38221); Mitochondrial distribution and morphology protein 35 (MDM35, O60200); Maintenance of mitochondrial morphology protein 1 (MMM1, P41800); Mitochondrial distribution and morphology protein 10 (MDM10, P18409); Mitochondrial distribution and morphology protein 12 (MDM12, Q92328); Cardiolipin synthase (CMP-forming) (CRD1, Q07560); lipase Cldp1 (CENPK1137D_3078, N1P9W4); transacylase Taz1p (CENPK1137D_1833, N1NWI7)

Metabolites:
(2E)-Hexadecenoyl-CoA; 1-MLCL(0:0/16:0/16:0/16:0); 1-palmitoylglycerol 3-phosphate; 2-MLCL(16:0/16:0/16:0/0:0); CDP-DG(12:0/16:1(9Z)); CDP-DG(20:1(11Z)/22:0); CL(12:0/16:1(9Z)/20:1(11Z)/22:0); Coenzyme A; Cytidine monophosphate; Cytidine triphosphate; Glycerol 3-phosphate; Glycerone phosphate; Hydrogen Ion; NADP; NADPH; PA(12:0/16:1(9Z)); PG(16:0/16:0); PGP(16:0/16:0); Palmityl-CoA; Phosphate; Pyrophosphate; Water

Steps:
1. Hydrogen Ion + Glycerone phosphate + NADPH => NADP + Glycerol 3-phosphate
2. (2E)-Hexadecenoyl-CoA + Glycerol 3-phosphate => Coenzyme A + 1-palmitoylglycerol 3-phosphate; catalysed by Glycerol-3-phosphate O-acyltransferase (GPT2, SCT1)
3. Palmityl-CoA + 1-palmitoylglycerol 3-phosphate => Coenzyme A + PA(12:0/16:1(9Z)); catalysed by oleoyl-CoA: lysophosphatidate acyltransferase (LOA1, ALE1, TGL4, SLC1, TGL5)
4. Transport: PA(12:0/16:1(9Z)) [Endoplasmic Reticulum] => PA(12:0/16:1(9Z)) [Mitochondrial Outer Membrane]; transporter: ERMES COMPLEX (MMM1, MDM12, MDM10, MDM34)
5. Transport: PA(12:0/16:1(9Z)) [Mitochondrial Outer Membrane] => PA(12:0/16:1(9Z)) [Inner Membrane]; transporter: Ups1/Mdm35p heterodimer (UPS1, MDM35)
6. PA(12:0/16:1(9Z)) + Cytidine triphosphate + Hydrogen Ion => CDP-DG(12:0/16:1(9Z)) + Pyrophosphate; catalysed by Phosphatidate cytidylyltransferase (CDS1, TAM41); EC 2.7.7.41
7. CDP-DG(12:0/16:1(9Z)) + Glycerol 3-phosphate => Cytidine monophosphate + PGP(16:0/16:0) + Hydrogen Ion; catalysed by CDP-diacylglycerol--glycerol-3-phosphate 3-phosphatidyltransferase (PGS1); EC 2.7.8.5
8. Water + PGP(16:0/16:0) => PG(16:0/16:0) + Phosphate; catalysed by Phosphatidylglycerophosphatase GEP4, mitochondrial (GEP4); EC 3.1.3.27
9. PG(16:0/16:0) + CDP-DG(20:1(11Z)/22:0) => Cytidine monophosphate + Hydrogen Ion + CL(12:0/16:1(9Z)/20:1(11Z)/22:0); catalysed by Cardiolipin synthase (CMP-forming) (CRD1); EC 2.7.8.41
10. CL(12:0/16:1(9Z)/20:1(11Z)/22:0) => CL(12:0/16:1(9Z)/20:1(11Z)/22:0) (the change is not specified)
11. CL(12:0/16:1(9Z)/20:1(11Z)/22:0) => 1-MLCL(0:0/16:0/16:0/16:0); catalysed by lipase Cldp1 (CENPK1137D_3078)
12. 1-MLCL(0:0/16:0/16:0/16:0) => 2-MLCL(16:0/16:0/16:0/0:0)
13. 2-MLCL(16:0/16:0/16:0/0:0) => 2-MLCL(16:0/16:0/16:0/0:0) (the change is not specified)
14. 2-MLCL(16:0/16:0/16:0/0:0) => CL(12:0/16:1(9Z)/20:1(11Z)/22:0); catalysed by transacylase Taz1p (CENPK1137D_1833)

References:
PMID 8196651, PMID 7961476, PMID 15210723, PMID 7476212, PMID 8789261, PMID 9169874, PMID 11544256, PMID 8196765, PMID 24374639, PMID 7608137, PMID 1332308, PMID 8972579, PMID 8203164